Tyrosine metabolism in Odoribacter splanchnicus
Subsystem of 28118.6 (emmamglass/PATHGENN), a genome-scale metabolic model of Odoribacter splanchnicus. It holds 4 reactions and 3 genes.
The model file names no subsystems; reactions are grouped by the subsystem or pathway that their identifiers have in BiGG, VMH, KEGG or MetaCyc, so a group may be only a fragment of its pathway.
Gene identifiers with a prefix, such as bfr:BF1290, appear to be sequence matches in KEGG and can belong to other species.

- 3,4-Dihydroxymandelaldehyde + NADH + H+ <=> 3,4-Dihydroxyphenylethyleneglycol + NAD in the cytosol. 3,4-Dihydroxyphenylglycolaldehyde Reductase (EC 1.1.1.1), encoded by bfr:BF1290.
- 3-Hydroxyphenylacetate + NADH + O2 + H+ => Homoprotocatechuate + H2O + NAD in the cytosol. 3-Hydroxyphenylacetate,NADH:oxygen oxidoreductase (3-hydroxylating) (EC 1.14.13.3, 1.14.14.9), encoded by psil:PMA3_18105.
- 4-Hydroxyphenylacetate + NADH + O2 + H+ => Homoprotocatechuate + H2O + NAD in the cytosol. 4-hydroxyphenylacetate,NADH:oxygen oxidoreductase (3-hydroxylating) (EC 1.14.13.3, 1.14.14.9), encoded by psil:PMA3_18105.
- 3-Fumarylpyruvate + H2O => Pyruvate + H+ + Fumarate in the cytosol. 3-Fumarylpyruvate Fumarylhydrolase (EC 3.7.1.-, 3.7.1.20, 3.7.1.5), encoded by sbx:CA265_15165.

Genes: bfr:BF1290, psil:PMA3_18105, sbx:CA265_15165